One subsystem of KBase model GCF_000016065.1, a genome-scale metabolic model of Shewanella loihica PV-4: 7 reactions and 9 genes.
The model file names no subsystems; reactions are grouped by the subsystem or pathway that their identifiers have in BiGG, VMH, KEGG or MetaCyc, so a group may be only a fragment of its pathway.

1. Cadmium-translocating P-type ATPase, EC 3.6.3.3, 3.6.3.46, 3.A.3.-.-
   H2O [cytosol] + ATP [cytosol] + Cd2+ [cytosol] → ADP [cytosol] + Phosphate [cytosol] + H+ [cytosol] + Cd2+ [extracellular space]
   Genes: SHEW_RS19795

2. iron (II) transport via ABC system
   H2O [cytosol] + ATP [cytosol] + Fe2+ [extracellular space] → ADP [cytosol] + Phosphate [cytosol] + H+ [cytosol] + Fe2+ [cytosol]
   Genes: SHEW_RS13030

3. phosphate-transporting ATPase, EC 3.6.3.27, 3.A.1.7.-, 7.3.2.1
   H2O [cytosol] + ATP [cytosol] + Phosphate [extracellular space] ⇌ ADP [cytosol] + 2 Phosphate [cytosol] + H+ [cytosol]
   Genes: SHEW_RS08810 and SHEW_RS08800 and SHEW_RS14190 and SHEW_RS08805

4. zinc transport via ABC system, EC 3.A.1.15.-, 7.2.2.s
   H2O [cytosol] + ATP [cytosol] + Zn2+ [extracellular space] → ADP [cytosol] + Phosphate [cytosol] + Zn2+ [cytosol] + H+ [cytosol]
   Genes: SHEW_RS02305 and SHEW_RS02300

5. sulfate-transporting ATPase, EC 3.6.3.25
   H2O [cytosol] + ATP [cytosol] + Sulfate [extracellular space] → ADP [cytosol] + Phosphate [cytosol] + Sulfate [cytosol] + H+ [cytosol]
   Genes: SHEW_RS12330

6. ATP phosphohydrolase (ferric-ion-transporting), EC 3.6.3.30, 7.2.2.e
   H2O [cytosol] + ATP [cytosol] + fe3 [extracellular space] → ADP [cytosol] + Phosphate [cytosol] + H+ [cytosol] + fe3 [cytosol]

7. Mercury (Hg+2) ABC transporter
   H2O [cytosol] + ATP [cytosol] + Hg2+ [cytosol] → ADP [cytosol] + Phosphate [cytosol] + H+ [cytosol] + Hg2+ [extracellular space]
   Genes: SHEW_RS19795

Subsystem: Inorganic Ion Transport and Metabolism